iEco1344_EDL933 (laurashub/BMI206IndividualProject), a genome-scale metabolic model of an organism or community that the file does not name: subsystems with one or two reactions

- Choline + NAD+ + NADP+ <-> Betaine aldehyde + NADH + NADPH in the cytosol. Choline dehydrogenase, encoded by Z0398.
Subsystem: Glycine Betaine Biosynthesis

- crotonobetainyl-CoA + H+ <-> gamma-butyrobetainyl-CoA in the cytosol. crotonobetaine reducatase, encoded by Z0045.
Subsystem: Carnitine Degradation

- ATP + L-Glutamate + Ammonium -> ADP + L-Glutamine + H+ + Phosphate in the cytosol. glutamine synthetase (EC 6.3.1.2), encoded by (Z5406) or (Z2491).
- 2-Oxoglutarate + L-Glutamine + H+ + NADPH -> 2 L-Glutamate + NADP+ in the cytosol. glutamate synthase (NADPH) (EC 1.4.1.13), encoded by Z4576 and Z4577.
Subsystem: Glutamate metabolism

- alpha-D-Ribose 5-phosphate + Uracil -> H2O + Unnamed5 in the cytosol. pseudouridylate synthase, encoded by Z1725 and Z3888.
- Uracil -> 2-methyl-3-hydroxypropionic acid + 2 CO2 + 2 Ammonium in the cytosol. new pyrimidine degradation pathway, encoded by Z1505 and Z1506 and Z1507 and Z1508 and Z1509 and Z1510 and Z1511.
Subsystem: Purine and pyrimidine metabolism

- 2-Oxoglutarate + 2 H+ + Isochorismate -> CO2 + 2-succinyl-5-enolpyruvyl-6-hydroxy-3-cyclohexene-1-carboxylate in the cytosol. 2-succinyl-5-enolpyruvyl-6-hydroxy-3-cyclohexene-1-carboxylate synthase, encoded by Z3524.
Subsystem: Menaquinone Biosynthesis

- Phosphate [cytosol] + Sucrose [extracellular] -> Sucrose 6-phosphate [cytosol]. sucrose transport system not PEP, encoded by Z3623 and Z3624 and Z3625 and Z3626.
Subsystem: Transport Inner Membrane

- Hydrogen peroxide + Reduced thioredoxin -> 2 H2O + Oxidized thioredoxin in the cytosol. thiol peroxidase, encoded by Z2452.
Subsystem: Oxidative phosphorylation

- ATP + tRNA(Tyr) + L-Tyrosine -> AMP + Diphosphate + L-Tyrosyl-tRNA(Tyr) in the cytosol. tyrosyl-tRNA synthetase (EC 6.1.1.1), encoded by Z2650.
- ATP + tRNA(Val) + L-Valine -> AMP + Diphosphate + L-Valyl-tRNA(Val) in the cytosol. Valyl-tRNA synthetase (EC 6.1.1.9), encoded by Z5870.
Subsystem: tRNA charging

- H2O + Urea -> CO2 + 2 Ammonium in the cytosol. urease, encoded by (Z1143 and Z1144 and Z1145 and Z1146 and Z1147 and Z1148) or (Z1582 and Z1583 and Z1584 and Z1585 and Z1586 and Z1587).
Subsystem: Urea Degradation